Generated by homology with MetaCyc database (JunGeng/Microbiota-D3): sucrose biosynthesis I (from photosynthesis)
Organism: Bacteroides caccae
4 reactions and 4 genes.

reaction | equation | compartment | EC | gene rule | PMID
F16ALDOLASE-RXN: fructose-bisphosphate aldolase;fructose-1,6-bisphosphate aldolase;D-fructose-1,6-bisphosphate D-glyceraldehyde-3-phosphate-lyase (glycerone-phosphate-forming);fructose bisphosphate aldolase;D-fructose 1,6-bisphosphate aldolase | beta-D-fructose 1,6-bisphosphate <-> glycerone phosphate + D-glyceraldehyde 3-phosphate | system | 4.1.2.13 | WP_005678472.1 | -
GAPOXNPHOSPHN-RXN: glyceraldehyde-3-phosphate dehydrogenase;NAD-dependent glyceraldehyde-3-phosphate dehydrogenase;NAD+-dependent glyceraldehyde-3-phosphate dehydrogenase;glyceraldehyde 3-phosphate dehydrogenase | D-glyceraldehyde 3-phosphate + NAD+ + phosphate <-> 3-phospho-D-glyceroyl-phosphate + NADH + H+ | system | 1.2.1.12 | WP_005677376.1 | -
PHOSGLYPHOS-RXN: phosphoglycerate kinase;3-phosphoglycerate kinase | ATP + 3-phospho-D-glycerate <-> ADP + 3-phospho-D-glyceroyl-phosphate | system | 2.7.2.3 | WP_005678423.1 | -
PGLUCISOM-RXN: phosphohexose isomerase;phosphoglucose isomerase;glucose-6-phosphate isomerase;Glucose-6-phosphate isomerase;glucose 6-phosphate isomerase | D-glucose-6-phosphate <-> beta-D-fructofuranose 6-phosphate | system | 5.3.1.9 | WP_005678812.1 | -